One subsystem of AGORA2 Rhodococcus equi ATCC 33707, a genome-scale metabolic model of Rhodococcus equi ATCC 33707, version 2.01: 17 reactions and 10 genes.

1. 1-deoxy-D-xylulose 5-phosphate synthase, EC 4.1.3.37
   Glyceraldehyde 3-phosphate + H+ + Pyruvate => CO2 + 1-deoxy-D-xylulose 5-phosphate  (cytosol)
   Genes: 525370.3.134.peg

2. 1-deoxy-D-xylulose reductoisomerase, reversible, EC 1.1.1.267
   1-deoxy-D-xylulose 5-phosphate + H+ + NADPH <=> 2-C-methyl-D-erythritol 4-phosphate + NADP+  (cytosol)
   Genes: g.26854.CDS.105

3. 2-C-methyl-D-erythritol 4-phosphate cytidylyltransferase, EC 2.7.7.60
   2-C-methyl-D-erythritol 4-phosphate + CTP + H+ => 4-(cytidine 5-diphospho)-2-C-methyl-D-erythritol + Diphosphate  (cytosol)
   Genes: g.26854.CDS.2808

4. 4-(cytidine 5-diphospho)-2-C-methyl-D-erythritol kinase, EC 2.7.1.148
   4-(cytidine 5-diphospho)-2-C-methyl-D-erythritol + ATP => 2-phospho-4-(cytidine 5-diphospho)-2-C-methyl-D-erythritol + ADP + H+  (cytosol)
   Genes: g.26854.CDS.3834

5. 2-C-methyl-D-erythritol 2,4-cyclodiphosphate synthase, EC 4.6.1.12
   2-phospho-4-(cytidine 5-diphospho)-2-C-methyl-D-erythritol => 2-C-methyl-D-erythritol 2,4-cyclodiphosphate + CMP  (cytosol)
   Genes: g.26854.CDS.2917

6. 2C-methyl-D-erythritol 2,4 cyclodiphosphate dehydratase, EC 1.17.7.1
   2-C-methyl-D-erythritol 2,4-cyclodiphosphate + NADH => 1-hydroxy-2-methyl-2-(E)-butenyl 4-diphosphate + H2O + NAD+  (cytosol)
   Genes: g.26854.CDS.631

7. 1-hydroxy-2-methyl-2-(E)-butenyl 4-diphosphate reductase (dmpp), EC 1.17.1.2
   1-hydroxy-2-methyl-2-(E)-butenyl 4-diphosphate + H+ + NADH => Dimethylallyl diphosphate + H2O + NAD+  (cytosol)
   Genes: g.26854.CDS.3960

8. 4-hydroxy-3-methylbut-2-enyl diphosphate reductase (NADP), reversible, EC 1.17.1.2
   1-hydroxy-2-methyl-2-(E)-butenyl 4-diphosphate + H+ + NADPH <=> Dimethylallyl diphosphate + H2O + NADP+  (cytosol)
   Genes: g.26854.CDS.3960

9. 1-hydroxy-2-methyl-2-(E)-butenyl 4-diphosphate reductase (ipdp), EC 1.17.1.2
   1-hydroxy-2-methyl-2-(E)-butenyl 4-diphosphate + H+ + NADH => H2O + Isopentenyl diphosphate + NAD+  (cytosol)
   Genes: g.26854.CDS.3960

10. geranylgeranyltranstransferase, EC 2.5.1.81
   2-trans,6-trans,10-trans-geranylgeranyl diphosphate(3-) + Isopentenyl diphosphate => all-trans-Pentaprenyl diphosphate + Diphosphate  (cytosol)
   Genes: g.26854.CDS.2389

11. trans-pentaprenyltranstransferase, EC 2.5.1.90
   Isopentenyl diphosphate + all-trans-Pentaprenyl diphosphate => all-trans-Hexaprenyl diphosphate + Diphosphate  (cytosol)
   Genes: g.26854.CDS.2389

12. trans-hexaprenyltranstransferase, EC 2.5.1.30
   all-trans-Hexaprenyl diphosphate + Isopentenyl diphosphate => all-trans-Heptaprenyl diphosphate + Diphosphate  (cytosol)
   Genes: g.26854.CDS.2389

13. all-trans-Heptaprenyltransferase, EC 2.5.1.90
   all-trans-Heptaprenyl diphosphate + Isopentenyl diphosphate => all-trans-Octaprenyl diphosphate + Diphosphate  (cytosol)
   Genes: g.26854.CDS.2389

14. isopentenyl-diphosphateNAD(P)+ oxidoreductase, EC 1.17.1.2
   1-hydroxy-2-methyl-2-(E)-butenyl 4-diphosphate + H+ + NADPH => H2O + Isopentenyl diphosphate + NADP+  (cytosol)
   Genes: g.26854.CDS.3960

15. geranylgeranyltransferase, EC 2.5.1.32
   2 2-trans,6-trans,10-trans-geranylgeranyl diphosphate(3-) <=> Prephytoene diphosphate + Diphosphate  (cytosol)
   Genes: g.26854.CDS.4573 or g.26854.CDS.2399

16. geranylgeranyltransferase, EC 2.5.1.32
   Prephytoene diphosphate <=> Phytoene + Diphosphate  (cytosol)
   Genes: g.26854.CDS.2399 or g.26854.CDS.4573

17. geranylgeranyltransferase, EC 2.5.1.32
   Prephytoene diphosphate <=> 15-cis-Phytoene + Diphosphate  (cytosol)
   Genes: g.26854.CDS.2399 or g.26854.CDS.4573

Genes: g.26854.CDS.3834, g.26854.CDS.3960, g.26854.CDS.105, 525370.3.134.peg, g.26854.CDS.4573, g.26854.CDS.2399, g.26854.CDS.2389, g.26854.CDS.631, g.26854.CDS.2917, g.26854.CDS.2808

Subsystem: Terpenoid backbone biosynthesis